M_barkeri_iAF692 (ankueken/network_reduction_by_balanced_complexes): Amino Acid Metabolism
Organism: an organism or community that the file does not name
4 reactions.
The model file names no subsystems; reactions are grouped by the subsystem or pathway that their identifiers have in BiGG, VMH, KEGG or MetaCyc, so a group may be only a fragment of its pathway.

1. Phenylacetate-CoA ligase (hydroxyphenylacetate) (PACCOAL2), EC 6.2.1.-
   4-Hydroxyphenylacetate + ATP C10H12N5O13P3 + CoA -> AMP C10H12N5O7P + 4 Hydroxyphenylacetyl CoA C29H42N7O18P3S + Diphosphate  (cytosol)

2. Phenylacetate-CoA ligase (indoleacetate) (PACCOAL3)
   ATP C10H12N5O13P3 + CoA + Indole 3 acetate C10H8NO2 -> AMP C10H12N5O7P + S-2-(indol-3-yl)acetyl-CoA + Diphosphate  (cytosol)

3. Ornithine transacetylase (ORNTAC_f), EC 2.3.1.35
   N2-Acetyl-L-ornithine + L-Glutamate -> N-Acetyl-L-glutamate + Ornithine  (cytosol)

4. Ornithine transacetylase (ORNTAC_b), EC 2.3.1.35
   N-Acetyl-L-glutamate + Ornithine -> N2-Acetyl-L-ornithine + L-Glutamate  (cytosol)